Pathway: Microbial metabolism in diverse environments - Glacieibacterium megasporae (part 2 of 2)
KEGG pathway pmea01120
Organism: Glacieibacterium megasporae (Prokaryotes > Bacteria > Alphaproteobacteria > Glacieibacterium)
The steps and any description are KEGG's general ones. This genome's genes are matched to them by orthology.

## Further reactions
  D-Fructose 6-phosphate <=> D-Erythrose 4-phosphate. D-Fructose 6-phosphate + Orthophosphate <=> Acetyl phosphate + D-Erythrose 4-phosphate + H2O (R00761, EC 4.1.2.22). Catalysed by xylulose-5-phosphate/fructose-6-phosphate phosphoketolase: KTC28_19845, KTC28_20380.
  D-Ribose 5-phosphate <=> 5-Phospho-alpha-D-ribose 1-diphosphate. ATP + D-Ribose 5-phosphate <=> AMP + 5-Phospho-alpha-D-ribose 1-diphosphate (R01049, EC 2.7.6.1). Catalysed by ribose-phosphate pyrophosphokinase: KTC28_01325.
  D-Lysine <=> 6-Amino-2-oxohexanoate. D-Lysine + 2-Oxo acid <=> 6-Amino-2-oxohexanoate + D-Amino acid (R02851, EC 2.6.1.21). Catalysed by D-alanine transaminase: KTC28_16595.
  L-Serine <=> O-Acetyl-L-serine. L-Serine + Acetyl-CoA <=> O-Acetyl-L-serine + CoA (R00586, EC 2.3.1.30). Catalysed by serine O-acetyltransferase: KTC28_14550.
  Hydrogen sulfide + O-Acetyl-L-serine <=> Acetate + L-Cysteine. O-Acetyl-L-serine + Hydrogen sulfide <=> L-Cysteine + Acetate (R00897, EC 2.5.1.47). Catalysed by cysteine synthase: KTC28_07760, cysK (KTC28_17585).
  L-Serine <=> 5,10-Methylenetetrahydromethanopterin. L-Serine + 5,6,7,8-Tetrahydromethanopterin <=> 5,10-Methylenetetrahydromethanopterin + Glycine + H2O (R09099, EC 2.1.2.1). Catalysed by glycine hydroxymethyltransferase: KTC28_15110.
  2-Phospho-D-glycerate <=> 3-Phospho-D-glycerate (R01518, EC 5.4.2.11). Catalysed by 2,3-bisphosphoglycerate-dependent phosphoglycerate mutase: gpmA (KTC28_05980).
  alpha-D-Glucose 6-phosphate <=> beta-D-Fructose 6-phosphate (R02740, EC 5.3.1.9). Catalysed by glucose-6-phosphate isomerase: pgi; transaldolase / glucose-6-phosphate isomerase: KTC28_01900.
  Homogentisate <=> 4-Maleylacetoacetate. Homogentisate + Oxygen <=> 4-Maleylacetoacetate (R02519, EC 1.13.11.5). Catalysed by homogentisate 1,2-dioxygenase: hmgA (KTC28_02935).
  4-Maleylacetoacetate <=> 4-Fumarylacetoacetate (R03181, EC 5.2.1.2). Catalysed by maleylacetoacetate isomerase: maiA (KTC28_08970), maiA (KTC28_18705).
  2,5-Dihydroxybenzoate <=> Maleylpyruvate. 2,5-Dihydroxybenzoate + Oxygen <=> Maleylpyruvate (R02656, EC 1.13.11.4). Catalysed by gentisate 1,2-dioxygenase: gtdA (KTC28_18715).
  3-Fumarylpyruvate <=> Fumarate + Pyruvate. 3-Fumarylpyruvate + H2O <=> Fumarate + Pyruvate (R01085, EC 3.7.1.20). Catalysed by fumarylpyruvate hydrolase: KTC28_18710.
  3,4-Dihydroxybenzoate <=> 4-Carboxy-2-hydroxymuconate semialdehyde. 3,4-Dihydroxybenzoate + Oxygen <=> 4-Carboxy-2-hydroxymuconate semialdehyde (R01632, EC 1.13.11.8). Catalysed by protocatechuate 4,5-dioxygenase, alpha chain: ligA (KTC28_03825), ligA (KTC28_12045); protocatechuate 4,5-dioxygenase, beta chain: KTC28_03830, KTC28_12040.
  4-Hydroxybenzoate <=> 3,4-Dihydroxybenzoate. 4-Hydroxybenzoate + Oxygen + NADPH + H+ <=> 3,4-Dihydroxybenzoate + NADP+ + H2O (R01298, EC 1.14.13.2). Catalysed by p-hydroxybenzoate 3-monooxygenase: pobA (KTC28_03840).
  S-(Hydroxymethyl)glutathione <=> S-Formylglutathione. S-(Hydroxymethyl)glutathione + NAD+ <=> S-Formylglutathione + NADH + H+ (R06983, EC 1.1.1.284). Catalysed by S-(hydroxymethyl)glutathione dehydrogenase / alcohol dehydrogenase: KTC28_01530.
  S-Formylglutathione <=> Formate. S-Formylglutathione + H2O <=> Formate + Glutathione (R00527, EC 3.1.2.12). Catalysed by S-formylglutathione hydrolase: fghA (KTC28_01540).
  N-Methyl-L-glutamate <=> Formaldehyde. N-Methyl-L-glutamate + Acceptor + H2O <=> L-Glutamate + Formaldehyde + Reduced acceptor (R00609, EC 1.5.99.5). Catalysed by methylglutamate dehydrogenase subunit A: KTC28_10765; methylglutamate dehydrogenase subunit B: KTC28_10760; methylglutamate dehydrogenase subunit C: KTC28_10755.
  Coenzyme F420 <=> Reduced coenzyme F420. Coenzyme F420 + Hydrogen <=> Reduced coenzyme F420 (R03025, EC 1.12.98.1). Catalysed by coenzyme F420 hydrogenase subunit beta: KTC28_13525.
  D-Gluconic acid <=> 6-Phospho-D-gluconate. ATP + D-Gluconic acid <=> ADP + 6-Phospho-D-gluconate (R01737, EC 2.7.1.12). Catalysed by gluconokinase: KTC28_09855.
  L-Aspartate 4-semialdehyde <=> (2S,4S)-4-Hydroxy-2,3,4,5-tetrahydrodipicolinate. L-Aspartate 4-semialdehyde + Pyruvate <=> (2S,4S)-4-Hydroxy-2,3,4,5-tetrahydrodipicolinate + H2O (R10147, EC 4.3.3.7). Catalysed by 4-hydroxy-tetrahydrodipicolinate synthase: dapA (KTC28_14295).
  2-Hydroxy-5-carboxymethylmuconate semialdehyde <=> 5-Carboxymethyl-2-hydroxymuconate. 2-Hydroxy-5-carboxymethylmuconate semialdehyde + NADP+ + H2O <=> 5-Carboxymethyl-2-hydroxymuconate + NADPH + H+ (R04419, EC 1.1.1.312). Catalysed by 2-hydroxy-4-carboxymuconate semialdehyde hemiacetal dehydrogenase: KTC28_03835.
  3-Hydroxypimeloyl-CoA <=> 3-Oxopimeloyl-CoA. 3-Hydroxypimeloyl-CoA + NAD+ <=> 3-Oxopimeloyl-CoA + NADH + H+ (R05305, EC 1.1.1.35). Catalysed by 3-hydroxyacyl-CoA dehydrogenase / enoyl-CoA hydratase / 3-hydroxybutyryl-CoA epimerase: KTC28_17595; 3-hydroxyacyl-CoA dehydrogenase: KTC28_13240.
  Xanthine <=> Urate. Xanthine + NAD+ + H2O <=> Urate + NADH + H+ (R02103, EC 1.17.1.4). Catalysed by xanthine dehydrogenase YagR molybdenum-binding subunit: KTC28_01925, KTC28_02010, KTC28_02025, KTC28_07665, KTC28_10115; xanthine dehydrogenase YagS FAD-binding subunit: KTC28_01920, KTC28_07670, KTC28_10110; xanthine dehydrogenase YagT iron-sulfur-binding subunit: KTC28_01915, KTC28_02005, KTC28_07675, paoA (KTC28_10105).
  Ammonia <=> L-Glutamine. ATP + L-Glutamate + Ammonia <=> ADP + Orthophosphate + L-Glutamine (R00253, EC 6.3.1.2). Catalysed by glutamine synthetase: KTC28_16140, glnA (KTC28_17275).
  Acrylic acid <=> Acrylamide. Acrylic acid + Ammonia <=> Acrylamide + H2O (R05551, EC 3.5.1.4). Catalysed by amidase: KTC28_10345, KTC28_21080.
  3'-Phosphoadenylyl sulfate <=> Adenylyl sulfate. 3'-Phosphoadenylyl sulfate + H2O <=> Adenylyl sulfate + Orthophosphate (R00508, EC 3.1.3.7). Catalysed by 3'(2'), 5'-bisphosphate nucleotidase: cysQ (KTC28_06240).
  O-Succinyl-L-homoserine + Hydrogen sulfide <=> L-Homocysteine + Succinate (R01288, EC 2.5.1.-). Catalysed by O-succinylhomoserine sulfhydrylase: metZ (KTC28_16700).
  Thiosulfate <=> Sulfite. Thiosulfate + Cyanide ion <=> Sulfite + Thiocyanate (R01931, EC 2.8.1.1). Catalysed by thiosulfate/3-mercaptopyruvate sulfurtransferase: sseA (KTC28_07440).
  Parapyruvate <=> Pyruvate. Parapyruvate <=> 2 Pyruvate (R00008, EC 4.1.3.17). Catalysed by 4-hydroxy-4-methyl-2-oxoglutarate aldolase: KTC28_03805, KTC28_18655, KTC28_18660.
  D-Glucose 1-phosphate <=> UDP-glucose. UTP + D-Glucose 1-phosphate <=> Diphosphate + UDP-glucose (R00289, EC 2.7.7.9). Catalysed by UTP--glucose-1-phosphate uridylyltransferase: KTC28_02880.
  UDP-glucose <=> UDP-glucuronate. UDP-glucose + H2O + 2 NAD+ <=> UDP-glucuronate + 2 NADH + 2 H+ (R00286, EC 1.1.1.22). Catalysed by UDPglucose 6-dehydrogenase: KTC28_07135, KTC28_19235.
  4-Carboxy-4-hydroxy-2-oxoadipate <=> Pyruvate + Oxaloacetate. 4-Carboxy-4-hydroxy-2-oxoadipate <=> Oxaloacetate + Pyruvate (R00350, EC 4.1.3.17). Catalysed by 4-hydroxy-4-methyl-2-oxoglutarate aldolase: KTC28_03805, KTC28_18655, KTC28_18660.
  O-Phospho-L-serine <=> L-Serine. O-Phospho-L-serine + H2O <=> L-Serine + Orthophosphate (R00582, EC 3.1.3.3). Catalysed by phosphoserine phosphatase: serB (KTC28_12390).
  Ethanol <=> Acetaldehyde. Ethanol + NADP+ <=> Acetaldehyde + NADPH + H+ (R00746, EC 1.1.1.2). Catalysed by alcohol dehydrogenase (NADP+): KTC28_03655, KTC28_05850.
  Ethanol <=> Acetaldehyde. Ethanol + NAD+ <=> Acetaldehyde + NADH + H+ (R00754, EC 1.1.1.1). Catalysed by S-(hydroxymethyl)glutathione dehydrogenase / alcohol dehydrogenase: KTC28_01530; alcohol dehydrogenase, propanol-preferring: KTC28_19985, KTC28_20030.
  D-Fructose 1-phosphate <=> Glycerone phosphate. D-Fructose 1-phosphate <=> Glycerone phosphate + D-Glyceraldehyde (R02568, EC 4.1.2.13). Catalysed by fructose-bisphosphate aldolase, class I: KTC28_01865, KTC28_19850, KTC28_20385; fructose-bisphosphate aldolase, class I: KTC28_12590.
  alpha-D-Glucose <=> beta-D-Glucose (R01602, EC 5.1.3.3). Catalysed by aldose 1-epimerase: KTC28_06915, KTC28_09830, KTC28_10350.
  D-Glucono-1,5-lactone <=> D-Gluconic acid. D-Glucono-1,5-lactone + H2O <=> D-Gluconic acid (R01519, EC 3.1.1.17). Catalysed by gluconolactonase: KTC28_00895.
  beta-D-Glucose <=> beta-D-Glucose 6-phosphate. ATP + beta-D-Glucose <=> ADP + beta-D-Glucose 6-phosphate (R01600, EC 2.7.1.2). Catalysed by glucokinase: glk (KTC28_04475), glk (KTC28_06075).
  alpha-D-Glucose <=> alpha-D-Glucose 6-phosphate. ATP + alpha-D-Glucose <=> ADP + alpha-D-Glucose 6-phosphate (R01786, EC 2.7.1.2). Catalysed by glucokinase: glk.
  D-Glucose 1-phosphate <=> alpha-D-Glucose 6-phosphate (R00959, EC 5.4.2.2). Catalysed by phosphoglucomutase: pgm (KTC28_16110), pgm (KTC28_19865), pgm (KTC28_20405).
  Delta4-Dafachronic acid <=> (25S)-3-Oxocholest-4-en-26-oyl-CoA. ATP + Delta4-Dafachronic acid + CoA <=> AMP + Diphosphate + (25S)-3-Oxocholest-4-en-26-oyl-CoA (R10770, EC 6.2.1.42). Catalysed by 3-oxocholest-4-en-26-oate---CoA ligase: KTC28_13775.
  (25R)-3-Oxocholest-4-en-26-oate <=> (25R)-3-Oxocholest-4-en-26-oyl-CoA. (25R)-3-Oxocholest-4-en-26-oate + ATP + CoA <=> (25R)-3-Oxocholest-4-en-26-oyl-CoA + AMP + Diphosphate (R13461, EC 6.2.1.42). Catalysed by 3-oxocholest-4-en-26-oate---CoA ligase: KTC28_13775.
  D-Glucuronate <=> D-Fructuronate (R01482, EC 5.3.1.12). Catalysed by glucuronate isomerase: uxaC.
  Pyridoxine <=> Pyridoxal. Pyridoxine + NADP+ <=> Pyridoxal + NADPH + H+ (R01708, EC 1.1.1.65). Catalysed by pyridoxine 4-dehydrogenase: KTC28_11280.
  Pyridoxamine <=> Pyridoxal. Pyridoxamine + H2O + Oxygen <=> Pyridoxal + Ammonia + Hydrogen peroxide (R01710, EC 1.4.3.5). Catalysed by pyridoxamine 5'-phosphate oxidase: pdxH (KTC28_15285), KTC28_18030.
  Pyridoxine <=> Pyridoxal. Pyridoxine + Oxygen <=> Pyridoxal + Hydrogen peroxide (R01711, EC 1.4.3.5). Catalysed by pyridoxamine 5'-phosphate oxidase: pdxH, KTC28_18030.
  L-Homoserine <=> O-Phospho-L-homoserine. ATP + L-Homoserine <=> ADP + O-Phospho-L-homoserine (R01771, EC 2.7.1.39). Catalysed by homoserine kinase type II: thrB (KTC28_05615).
  O-Phospho-L-homoserine <=> L-Threonine. O-Phospho-L-homoserine + H2O <=> L-Threonine + Orthophosphate (R01466, EC 4.2.3.1). Catalysed by threonine synthase: thrC (KTC28_09285).
  L-Threonine <=> Glycine. L-Threonine <=> Glycine + Acetaldehyde (R00751, EC 4.1.2.48). Catalysed by threonine aldolase: KTC28_08975.
  L-Homoserine <=> L-Aspartate 4-semialdehyde. L-Homoserine + NAD+ <=> L-Aspartate 4-semialdehyde + NADH + H+ (R01773, EC 1.1.1.3). Catalysed by homoserine dehydrogenase: KTC28_11745.
  L-Homoserine <=> L-Aspartate 4-semialdehyde. L-Homoserine + NADP+ <=> L-Aspartate 4-semialdehyde + NADPH + H+ (R01775, EC 1.1.1.3). Catalysed by homoserine dehydrogenase: KTC28_11745.
  L-Homoserine <=> O-Succinyl-L-homoserine. Succinyl-CoA + L-Homoserine <=> CoA + O-Succinyl-L-homoserine (R01777, EC 2.3.1.46). Catalysed by homoserine O-acetyltransferase/O-succinyltransferase: KTC28_07050, KTC28_07385, KTC28_13355, KTC28_21085.
  2,4-Diketo-3-deoxy-L-fuconate <=> (S)-Lactate. 2,4-Diketo-3-deoxy-L-fuconate + H2O <=> (S)-Lactate + Pyruvate (R10691, EC 3.7.1.26). Catalysed by 2,4-didehydro-3-deoxy-L-rhamnonate hydrolase: KTC28_08850.
  D-Mannonate <=> D-Fructuronate. D-Mannonate + NAD+ <=> D-Fructuronate + NADH + H+ (R02454, EC 1.1.1.57). Catalysed by fructuronate reductase: KTC28_11815.
  epsilon-Caprolactone <=> 6-Hydroxyhexanoic acid. epsilon-Caprolactone + H2O <=> 6-Hydroxyhexanoic acid (R03751, EC 3.1.1.17). Catalysed by gluconolactonase: KTC28_00895.
  N-Succinyl-LL-2,6-diaminoheptanedioate <=> LL-2,6-Diaminoheptanedioate. N-Succinyl-LL-2,6-diaminoheptanedioate + H2O <=> Succinate + LL-2,6-Diaminoheptanedioate (R02734, EC 3.5.1.18). Catalysed by succinyl-diaminopimelate desuccinylase: dapE (KTC28_06890).
  LL-2,6-Diaminoheptanedioate <=> meso-2,6-Diaminoheptanedioate (R02735, EC 5.1.1.7). Catalysed by diaminopimelate epimerase: dapF (KTC28_18080).
  meso-2,6-Diaminoheptanedioate <=> L-Lysine. meso-2,6-Diaminoheptanedioate <=> L-Lysine + CO2 (R00451, EC 4.1.1.20). Catalysed by diaminopimelate decarboxylase: lysA (KTC28_02875).
  Vanillate <=> 5-Carboxyvanillic acid. 5-Carboxyvanillic acid <=> Vanillate + CO2 (R09278). Catalysed by 5-carboxyvanillate decarboxylase: KTC28_18610.
  2-Carboxy-2,5-dihydro-5-oxofuran-2-acetate <=> 2-Oxo-2,3-dihydrofuran-5-acetate. 2-Carboxy-2,5-dihydro-5-oxofuran-2-acetate <=> 2-Oxo-2,3-dihydrofuran-5-acetate + CO2 (R03470, EC 4.1.1.44). Catalysed by 4-carboxymuconolactone decarboxylase: KTC28_17780.
  D-Allose 6-phosphate <=> D-Allulose 6-phosphate (R09030, EC 5.3.1.6). Catalysed by ribose 5-phosphate isomerase B: rpiB.
  3-Hydroxy-3-(4-methylpent-3-en-1-yl)glutaryl-CoA <=> 7-Methyl-3-oxo-6-octenoyl-CoA. 3-Hydroxy-3-(4-methylpent-3-en-1-yl)glutaryl-CoA <=> 7-Methyl-3-oxo-6-octenoyl-CoA + Acetate (R08090, EC 4.1.3.4). Catalysed by hydroxymethylglutaryl-CoA lyase: KTC28_11210.
  (2E)-5-Methylhexa-2,4-dienoyl-CoA <=> 3-Hydroxy-5-methylhex-4-enoyl-CoA. (2E)-5-Methylhexa-2,4-dienoyl-CoA + H2O <=> 3-Hydroxy-5-methylhex-4-enoyl-CoA (R08093, EC 4.2.1.17). Catalysed by enoyl-CoA hydratase: KTC28_00490, KTC28_01730; 3-hydroxyacyl-CoA dehydrogenase / enoyl-CoA hydratase / 3-hydroxybutyryl-CoA epimerase: KTC28_17595.
  3-Hydroxy-5-methylhex-4-enoyl-CoA <=> 5-Methyl-3-oxo-4-hexenoyl-CoA. 3-Hydroxy-5-methylhex-4-enoyl-CoA + NAD+ <=> 5-Methyl-3-oxo-4-hexenoyl-CoA + NADH + H+ (R08094, EC 1.1.1.35). Catalysed by 3-hydroxyacyl-CoA dehydrogenase / enoyl-CoA hydratase / 3-hydroxybutyryl-CoA epimerase: KTC28_17595.
  4-Hydroxyphenylglyoxylate <=> 4-Hydroxybenzaldehyde. 4-Hydroxyphenylglyoxylate <=> 4-Hydroxybenzaldehyde + CO2 (R02672, EC 4.1.1.7). Catalysed by benzoylformate decarboxylase: mdlC (KTC28_12055), KTC28_17470.
  O-Phospho-L-serine <=> 3-Phosphonooxypyruvate. O-Phospho-L-serine + 2-Oxoglutarate <=> 3-Phosphonooxypyruvate + L-Glutamate (R04173, EC 2.6.1.52). Catalysed by phosphoserine aminotransferase: KTC28_15225.
  2,3,4,5-Tetrahydrodipicolinate <=> (2S,4S)-4-Hydroxy-2,3,4,5-tetrahydrodipicolinate. 2,3,4,5-Tetrahydrodipicolinate + NAD+ + H2O <=> (2S,4S)-4-Hydroxy-2,3,4,5-tetrahydrodipicolinate + NADH + H+ (R04198, EC 1.17.1.8). Catalysed by 4-hydroxy-tetrahydrodipicolinate reductase: dapB (KTC28_08270).
  2,3,4,5-Tetrahydrodipicolinate <=> (2S,4S)-4-Hydroxy-2,3,4,5-tetrahydrodipicolinate. 2,3,4,5-Tetrahydrodipicolinate + NADP+ + H2O <=> (2S,4S)-4-Hydroxy-2,3,4,5-tetrahydrodipicolinate + NADPH + H+ (R04199, EC 1.17.1.8). Catalysed by 4-hydroxy-tetrahydrodipicolinate reductase: dapB.
  Protoanemonin <=> cis-Acetylacrylate. Protoanemonin + H2O <=> cis-Acetylacrylate (R05510, EC 3.1.1.45). Catalysed by carboxymethylenebutenolidase: KTC28_14165, KTC28_17205, KTC28_21915.
  2-Hydroxy-2-hydropyrone-4,6-dicarboxylate <=> 2-Pyrone-4,6-dicarboxylate. 2-Hydroxy-2-hydropyrone-4,6-dicarboxylate + NAD+ <=> 2-Pyrone-4,6-dicarboxylate + NADH + H+ (R04278, EC 1.1.1.312). Catalysed by 2-hydroxy-4-carboxymuconate semialdehyde hemiacetal dehydrogenase: KTC28_03835.
  2-Pyrone-4,6-dicarboxylate <=> (1E)-4-Oxobut-1-ene-1,2,4-tricarboxylate. 2-Pyrone-4,6-dicarboxylate + H2O <=> (1E)-4-Oxobut-1-ene-1,2,4-tricarboxylate (R04277, EC 3.1.1.57). Catalysed by 2-pyrone-4,6-dicarboxylate lactonase: KTC28_03795.
  2-Hydroxy-2-hydropyrone-4,6-dicarboxylate <=> 2-Pyrone-4,6-dicarboxylate. 2-Hydroxy-2-hydropyrone-4,6-dicarboxylate + NADP+ <=> 2-Pyrone-4,6-dicarboxylate + NADPH + H+ (R04279, EC 1.1.1.312). Catalysed by 2-hydroxy-4-carboxymuconate semialdehyde hemiacetal dehydrogenase: KTC28_03835.
  2,3,4,5-Tetrahydrodipicolinate <=> N-Succinyl-2-L-amino-6-oxoheptanedioate. Succinyl-CoA + 2,3,4,5-Tetrahydrodipicolinate + H2O <=> CoA + N-Succinyl-2-L-amino-6-oxoheptanedioate (R04365, EC 2.3.1.117). Catalysed by 2,3,4,5-tetrahydropyridine-2,6-dicarboxylate N-succinyltransferase: dapD (KTC28_02845).
  N-Succinyl-LL-2,6-diaminoheptanedioate <=> N-Succinyl-2-L-amino-6-oxoheptanedioate. N-Succinyl-LL-2,6-diaminoheptanedioate + 2-Oxoglutarate <=> N-Succinyl-2-L-amino-6-oxoheptanedioate + L-Glutamate (R04475, EC 2.6.1.17). Catalysed by acetylornithine/N-succinyldiaminopimelate aminotransferase: KTC28_07410.
  4-Carboxy-4-hydroxy-2-oxoadipate <=> (1E,3E)-4-Hydroxybuta-1,3-diene-1,2,4-tricarboxylate. 4-Carboxy-4-hydroxy-2-oxoadipate <=> (1E)-4-Oxobut-1-ene-1,2,4-tricarboxylate + H2O (R04478, EC 4.2.1.83). Catalysed by 4-oxalmesaconate hydratase: KTC28_03820.
  (1E,3E)-4-Hydroxybuta-1,3-diene-1,2,4-tricarboxylate <=> (1E)-4-Oxobut-1-ene-1,2,4-tricarboxylate. (1E)-4-Oxobut-1-ene-1,2,4-tricarboxylate <=> (1E,3E)-4-Hydroxybuta-1,3-diene-1,2,4-tricarboxylate (R07839, EC 5.3.2.8). Catalysed by 4-oxalomesaconate tautomerase: KTC28_03800.
  cis-4-Carboxymethylenebut-2-en-4-olide <=> 2-Maleylacetate. cis-4-Carboxymethylenebut-2-en-4-olide + H2O <=> 2-Maleylacetate (R03893, EC 3.1.1.45). Catalysed by carboxymethylenebutenolidase: KTC28_14165, KTC28_17205, KTC28_21915.
  Ethanol <=> Acetaldehyde. Ethanol + 2 Ferricytochrome c <=> 2 Ferrocytochrome c + Acetaldehyde + 2 H+ (R05198, EC 1.1.2.8). Catalysed by alcohol dehydrogenase (cytochrome c): KTC28_08890.
  1,2-Dichloroethane <=> 2-Chloroethanol. 1,2-Dichloroethane + H2O <=> 2-Chloroethanol + Hydrochloric acid (R05284, EC 3.8.1.5). Catalysed by haloalkane dehalogenase: KTC28_11425.
  2-Chloroethanol <=> Chloroacetaldehyde. 2-Chloroethanol + 2 Ferricytochrome c <=> Chloroacetaldehyde + 2 Ferrocytochrome c + 2 H+ (R05285, EC 1.1.2.8). Catalysed by alcohol dehydrogenase (cytochrome c): KTC28_08890.
  Chloroacetaldehyde <=> Chloroacetic acid. Chloroacetaldehyde + NAD+ + H2O <=> Chloroacetic acid + NADH + H+ (R05286, EC 1.2.1.3). Catalysed by aldehyde dehydrogenase (NAD+): KTC28_09220.
  Chloroacetic acid <=> Glycolate. Chloroacetic acid + H2O <=> Glycolate + Hydrochloric acid (R05287, EC 3.8.1.3). Catalysed by haloacetate dehalogenase: KTC28_09515.
  trans-1,3-Dichloropropene <=> trans-3-Chloro-2-propene-1-ol. trans-1,3-Dichloropropene + H2O <=> trans-3-Chloro-2-propene-1-ol + Hydrochloric acid (R05367, EC 3.8.1.5). Catalysed by haloalkane dehalogenase: KTC28_11425.
  trans-3-Chloro-2-propene-1-ol <=> trans-3-Chloroallyl aldehyde. trans-3-Chloro-2-propene-1-ol + NAD+ <=> trans-3-Chloroallyl aldehyde + NADH + H+ (R05233, EC 1.1.1.1). Catalysed by S-(hydroxymethyl)glutathione dehydrogenase / alcohol dehydrogenase: KTC28_01530; alcohol dehydrogenase, propanol-preferring: KTC28_19985, KTC28_20030.
  trans-3-Chloroallyl aldehyde <=> trans-3-Chloroacrylic acid. trans-3-Chloroallyl aldehyde + H2O <=> trans-3-Chloroacrylic acid + 2 H+ (R05237, EC 1.2.1.3). Catalysed by aldehyde dehydrogenase (NAD+): KTC28_09220.
  cis-1,3-Dichloropropene <=> cis-3-Chloro-2-propene-1-ol. cis-1,3-Dichloropropene + H2O <=> cis-3-Chloro-2-propene-1-ol + Hydrochloric acid (R05368, EC 3.8.1.5). Catalysed by haloalkane dehalogenase: KTC28_11425.
  cis-3-Chloro-2-propene-1-ol <=> cis-3-Chloroallyl aldehyde. cis-3-Chloro-2-propene-1-ol + NAD+ <=> cis-3-Chloroallyl aldehyde + NADH + H+ (R05234, EC 1.1.1.1). Catalysed by S-(hydroxymethyl)glutathione dehydrogenase / alcohol dehydrogenase: KTC28_01530; alcohol dehydrogenase, propanol-preferring: KTC28_19985, KTC28_20030.
  cis-3-Chloroallyl aldehyde <=> cis-3-Chloroacrylic acid. cis-3-Chloroallyl aldehyde + H2O <=> cis-3-Chloroacrylic acid + 2 H+ (R05238, EC 1.2.1.3). Catalysed by aldehyde dehydrogenase (NAD+): KTC28_09220.
  1,3,4,6-Tetrachloro-1,4-cyclohexadiene <=> 2,4,5-Trichloro-2,5-cyclohexadiene-1-ol. 1,3,4,6-Tetrachloro-1,4-cyclohexadiene + H2O <=> 2,4,5-Trichloro-2,5-cyclohexadiene-1-ol + Hydrochloric acid (R05369, EC 3.8.1.5). Catalysed by haloalkane dehalogenase: KTC28_11425.
  2,4,5-Trichloro-2,5-cyclohexadiene-1-ol <=> 2,5-Dichloro-2,5-cyclohexadiene-1,4-diol. 2,4,5-Trichloro-2,5-cyclohexadiene-1-ol + H2O <=> 2,5-Dichloro-2,5-cyclohexadiene-1,4-diol + Hydrochloric acid (R05370, EC 3.8.1.5). Catalysed by haloalkane dehalogenase: KTC28_11425.
  Phenylpropanoate <=> cis-3-(Carboxy-ethyl)-3,5-cyclo-hexadiene-1,2-diol. Phenylpropanoate + Oxygen + NADH + H+ <=> cis-3-(Carboxy-ethyl)-3,5-cyclo-hexadiene-1,2-diol + NAD+ (R06782, EC 1.14.12.19). Catalysed by 3-phenylpropionate/trans-cinnamate dioxygenase ferredoxin reductase component: KTC28_17675.
  cis-2-Chloro-4-carboxymethylenebut-2-en-1,4-olide <=> 2-Chloromaleylacetate. cis-2-Chloro-4-carboxymethylenebut-2-en-1,4-olide + H2O <=> 2-Chloromaleylacetate (R05511, EC 3.1.1.45). Catalysed by carboxymethylenebutenolidase: KTC28_14165, KTC28_17205, KTC28_21915.
  trans-4-Carboxymethylenebut-2-en-4-olide <=> 2-Maleylacetate. trans-4-Carboxymethylenebut-2-en-4-olide + H2O <=> 2-Maleylacetate (R06838, EC 3.1.1.45). Catalysed by carboxymethylenebutenolidase: KTC28_14165, KTC28_17205, KTC28_21915.
  D-Mannonate <=> 2-Dehydro-3-deoxy-D-gluconate. D-Mannonate <=> 2-Dehydro-3-deoxy-D-gluconate + H2O (R05606, EC 4.2.1.8). Catalysed by mannonate dehydratase: KTC28_11800.
  Ferulate <=> Feruloyl-CoA. Ferulate + CoA + ATP <=> Feruloyl-CoA + Products of ATP breakdown (R05744, EC 6.2.1.34). Catalysed by trans-feruloyl-CoA synthase: KTC28_03135.
  N-Cyclohexylformamide <=> Cyclohexyl isocyanide. N-Cyclohexylformamide <=> Cyclohexyl isocyanide + H2O (R05771, EC 4.2.1.103). Catalysed by cyclohexyl-isocyanide hydratase: KTC28_02350.
  Limonene-1,2-epoxide <=> Limonene-1,2-diol. Limonene-1,2-epoxide + H2O <=> Limonene-1,2-diol (R05784, EC 3.3.2.8). Catalysed by limonene-1,2-epoxide hydrolase: KTC28_03130, KTC28_03175.
  2,5-Dichloro-carboxymethylenebut-2-en-4-olide <=> 2,5-Dichloro-4-oxohex-2-enedioate. 2,5-Dichloro-carboxymethylenebut-2-en-4-olide + H2O <=> 2,5-Dichloro-4-oxohex-2-enedioate (R06835, EC 3.1.1.45). Catalysed by carboxymethylenebutenolidase: KTC28_14165, KTC28_17205, KTC28_21915.
  4'-Hydroxyacetophenone <=> 4-Hydroxyphenyl acetate. 4'-Hydroxyacetophenone + NADPH + H+ + Oxygen <=> 4-Hydroxyphenyl acetate + NADP+ + H2O (R06892, EC 1.14.13.84). Catalysed by 4-hydroxyacetophenone monooxygenase: KTC28_16080.
  1-Hydroxymethylnaphthalene <=> 1-Naphthaldehyde. 1-Hydroxymethylnaphthalene + NAD+ <=> 1-Naphthaldehyde + NADH + H+ (R06917, EC 1.1.1.1). Catalysed by S-(hydroxymethyl)glutathione dehydrogenase / alcohol dehydrogenase: KTC28_01530; alcohol dehydrogenase, propanol-preferring: KTC28_19985, KTC28_20030.
  (2-Naphthyl)methanol <=> 2-Naphthaldehyde. (2-Naphthyl)methanol + NAD+ <=> 2-Naphthaldehyde + NADH + H+ (R06927, EC 1.1.1.1). Catalysed by S-(hydroxymethyl)glutathione dehydrogenase / alcohol dehydrogenase: KTC28_01530; alcohol dehydrogenase, propanol-preferring: KTC28_19985, KTC28_20030.
  2-Phenylacetamide <=> Phenylacetic acid. 2-Phenylacetamide + H2O <=> Phenylacetic acid + Ammonia (R02540, EC 3.5.1.4). Catalysed by amidase: KTC28_10345, KTC28_21080.
  Phenylacetonitrile <=> Phenylacetic acid. Phenylacetonitrile + 2 H2O <=> Phenylacetic acid + Ammonia (R07855, EC 3.5.5.1). Catalysed by nitrilase: KTC28_04530.
  alpha-Oxo-benzeneacetic acid <=> Benzaldehyde. alpha-Oxo-benzeneacetic acid <=> Benzaldehyde + CO2 (R01764, EC 4.1.1.7). Catalysed by benzoylformate decarboxylase: mdlC, KTC28_17470.
  beta-1,2,3,4,5,6-Hexachlorocyclohexane <=> beta-2,3,4,5,6-Pentachlorocyclohexanol. beta-1,2,3,4,5,6-Hexachlorocyclohexane + H2O <=> beta-2,3,4,5,6-Pentachlorocyclohexanol + Hydrochloric acid (R07669, EC 3.8.1.5). Catalysed by haloalkane dehalogenase: KTC28_11425.
  beta-2,3,4,5,6-Pentachlorocyclohexanol <=> beta-2,3,5,6-Tetrachloro-1,4-cyclohexanediol. beta-2,3,4,5,6-Pentachlorocyclohexanol + H2O <=> beta-2,3,5,6-Tetrachloro-1,4-cyclohexanediol + Hydrochloric acid (R07670, EC 3.8.1.5). Catalysed by haloalkane dehalogenase: KTC28_11425.
  Thiobenzamide <=> Thiobenzamide S-oxide. Thiobenzamide + Oxygen + NADPH + H+ <=> Thiobenzamide S-oxide + NADP+ + H2O (R07836, EC 1.14.13.-). Catalysed by monooxygenase: KTC28_06910.
  Thiobenzamide S-oxide <=> Thiobenzamide S,S-dioxide. Thiobenzamide S-oxide + NADPH + H+ + Oxygen <=> Thiobenzamide S,S-dioxide + NADP+ + H2O (R07837, EC 1.14.13.-). Catalysed by monooxygenase: KTC28_06910.
  Benzonitrile <=> Benzoate. Benzonitrile + 2 H2O <=> Benzoate + Ammonia (R05591, EC 3.5.5.1). Catalysed by nitrilase: KTC28_04530.
  Benzamide <=> Benzoate. Benzamide + H2O <=> Benzoate + Ammonia (R05590, EC 3.5.1.4). Catalysed by amidase: KTC28_10345, KTC28_21080.
  Trinitrotoluene <=> 4-Hydroxylamino-2,6-dinitrotoluene. Trinitrotoluene + 2 NADPH + 2 H+ <=> 4-Hydroxylamino-2,6-dinitrotoluene + 2 NADP+ + H2O (R08014, EC 1.-.-.-). Catalysed by N-ethylmaleimide reductase: KTC28_20235.
  Trinitrotoluene <=> 4-Hydroxylamino-2,6-dinitrotoluene. Trinitrotoluene + 2 NADH + 2 H+ <=> 4-Hydroxylamino-2,6-dinitrotoluene + 2 NAD+ + H2O (R08017, EC 1.-.-.-). Catalysed by N-ethylmaleimide reductase: KTC28_20235.
  Trinitrotoluene <=> 2-Hydroxylamino-4,6-dinitrotoluene. Trinitrotoluene + 2 NADH + 2 H+ <=> 2-Hydroxylamino-4,6-dinitrotoluene + 2 NAD+ + H2O (R08042, EC 1.-.-.-). Catalysed by N-ethylmaleimide reductase: KTC28_20235.
  5-Fluoromuconolactone <=> 2-Maleylacetate. 5-Fluoromuconolactone + H2O <=> 2-Maleylacetate + Hydrofluoric acid (R08120, EC 3.1.1.45). Catalysed by carboxymethylenebutenolidase: KTC28_14165, KTC28_17205, KTC28_21915.
  4-Fluoromuconolactone <=> 2-Maleylacetate. 4-Fluoromuconolactone + H2O <=> 2-Maleylacetate + Hydrofluoric acid (R08121, EC 3.1.1.45). Catalysed by carboxymethylenebutenolidase: KTC28_14165, KTC28_17205, KTC28_21915.
  2-Dehydro-3-deoxy-L-fuconate <=> 2,4-Diketo-3-deoxy-L-fuconate. 2-Dehydro-3-deoxy-L-fuconate + NAD+ <=> 2,4-Diketo-3-deoxy-L-fuconate + NADH + H+ (R10690, EC 1.1.1.434). Catalysed by 2-dehydro-3-deoxy-L-fuconate 4-dehydrogenase: KTC28_08860.
  2,3,5-Trichlorodienelactone <=> 2,3,5-Trichloromaleylacetate. 2,3,5-Trichlorodienelactone + H2O <=> 2,3,5-Trichloromaleylacetate (R09136, EC 3.1.1.45). Catalysed by carboxymethylenebutenolidase: KTC28_14165, KTC28_17205, KTC28_21915.
  3-Chloro-2-methyldienelactone <=> 3-Chloro-2-methylmaleylacetate. 3-Chloro-2-methyldienelactone + H2O <=> 3-Chloro-2-methylmaleylacetate (R09220, EC 3.1.1.45). Catalysed by carboxymethylenebutenolidase: KTC28_14165, KTC28_17205, KTC28_21915.
  2-Chloro-5-methyl-cis-dienelactone <=> 2-Chloro-5-methylmaleylacetate. 2-Chloro-5-methyl-cis-dienelactone + H2O <=> 2-Chloro-5-methylmaleylacetate (R09222, EC 3.1.1.45). Catalysed by carboxymethylenebutenolidase: KTC28_14165, KTC28_17205, KTC28_21915.
  Syringic acid <=> 3-O-Methylgallate. Syringic acid + Tetrahydrofolate <=> 3-O-Methylgallate + 5-Methyltetrahydrofolate (R09270, EC 2.1.1.-). Catalysed by syringate O-demethylase: KTC28_12025.
  3-O-Methylgallate <=> 2-Pyrone-4,6-dicarboxylate. 3-O-Methylgallate + Oxygen <=> 2-Pyrone-4,6-dicarboxylate + Methanol (R04280, EC 1.13.11.8). Catalysed by protocatechuate 4,5-dioxygenase, alpha chain: ligA; protocatechuate 4,5-dioxygenase, beta chain: KTC28_03830, KTC28_12040.
  Gallate <=> (1E)-4-Oxobut-1-ene-1,2,4-tricarboxylate. Gallate + Oxygen <=> (1E)-4-Oxobut-1-ene-1,2,4-tricarboxylate (R09565, EC 1.13.11.8). Catalysed by protocatechuate 4,5-dioxygenase, alpha chain: ligA; protocatechuate 4,5-dioxygenase, beta chain: KTC28_03830, KTC28_12040.
  3-O-Methylgallate <=> 4-Carboxy-2-hydroxy-6-methoxy-6-oxohexa-2,4-dienoate. 3-O-Methylgallate + Oxygen <=> 4-Carboxy-2-hydroxy-6-methoxy-6-oxohexa-2,4-dienoate (R09272, EC 1.13.11.8). Catalysed by protocatechuate 4,5-dioxygenase, alpha chain: ligA; protocatechuate 4,5-dioxygenase, beta chain: KTC28_03830, KTC28_12040.
  5,5'-Dehydrodivanillate <=> 2,2',3-Trihydroxy-3'-methoxy-5,5'-dicarboxybiphenyl. 5,5'-Dehydrodivanillate + Oxygen + NADPH + H+ <=> 2,2',3-Trihydroxy-3'-methoxy-5,5'-dicarboxybiphenyl + NADP+ + H2O + Formaldehyde (R09275). Catalysed by 5,5'-dehydrodivanillate O-demethylase oxygenase subunit: KTC28_18725.
  (4S)-Limonene-1,2-epoxide <=> (1R,2R,4S)-Limonene-1,2-diol. (4S)-Limonene-1,2-epoxide + H2O <=> (1R,2R,4S)-Limonene-1,2-diol (R09387, EC 3.3.2.8). Catalysed by limonene-1,2-epoxide hydrolase: KTC28_03130, KTC28_03175.
  D-erythro-3-Hydroxyaspartate <=> Glyoxylate + Glycine. D-erythro-3-Hydroxyaspartate <=> Glycine + Glyoxylate (R09718, EC 4.1.3.41). Catalysed by 3-hydroxy-D-aspartate aldolase: KTC28_13850.
  Methanesulfonic acid <=> Sulfite. Methanesulfonic acid + Reduced FMN + Oxygen <=> FMN + Sulfite + H2O + Formaldehyde (R10206, EC 1.14.14.34, 1.14.14.5). Catalysed by FMN reductase: KTC28_05065.

## Other genes on the map
  KTC28_05320: 2Fe-2S iron-sulfur cluster binding domain-containing protein [K04755]
  KTC28_09590: 2Fe-2S iron-sulfur cluster binding domain-containing protein [K04755]
  KTC28_16095: 2Fe-2S iron-sulfur cluster binding domain-containing protein [K04755]
  KTC28_10095: LLM class flavin-dependent oxidoreductase [K17228; EC 1.14.14.35]
  KTC28_03850: p-hydroxycinnamoyl CoA hydratase/lyase [K18383; EC 4.1.2.61]
  KTC28_18695: p-hydroxycinnamoyl CoA hydratase/lyase [K18383; EC 4.1.2.61]

## Modules complete in this genome
  Pentose phosphate pathway (Pentose phosphate cycle) (M00004)
  Pentose phosphate pathway, oxidative phase, glucose-6P => ribulose-5P (M00006)
  Pentose phosphate pathway, non-oxidative phase, fructose-6P => ribose-5P (M00007)
  Entner-Doudoroff pathway, glucose-6P => glyceraldehyde-3P + pyruvate (M00008)
  CAM (Crassulacean acid metabolism), dark (M00168)
  CAM (Crassulacean acid metabolism), light (M00169)
